Published model iOG654: Folate biosynthesis
Organism: an organism that the file does not name
15 reactions.
The model file names no subsystems; reactions are grouped by the subsystem or pathway that their identifiers have in BiGG, VMH, KEGG or MetaCyc, so a group may be only a fragment of its pathway.

reaction | equation | compartment | EC | gene rule | PMID
GTP 7,8-8,9-dihydrolase | H2O + GTP => Formamidopyrimidine nucleoside triphosphate | intracellular | - | - | -
Formamidopyrimidine nucleoside triphosphate 7,8-8,9-dihydrolase | H2O + Formamidopyrimidine nucleoside triphosphate => Formate + H+ + 2,5-Diaminopyrimidine nucleoside triphosphate | intracellular | - | - | -
GTP 7,8-8,9-dihydrolase | 2,5-Diaminopyrimidine nucleoside triphosphate => 2,5-Diamino-6-(5'-triphosphoryl-3',4'-trihydroxy-2'-oxopentyl)- | intracellular | - | - | -
2-Amino-4-hydroxy-6-(erythro-1,2,3-trihydroxypropyl) | 2,5-Diamino-6-(5'-triphosphoryl-3',4'-trihydroxy-2'-oxopentyl)- <=> H2O + 2-Amino-4-hydroxy-6-(erythro-1,2,3-trihydroxypropyl) | intracellular | - | - | -
4.2.3.12 | 2-Amino-4-hydroxy-6-(erythro-1,2,3-trihydroxypropyl) => H+ + Triphosphate + 6-Pyruvoyltetrahydropterin | intracellular | - | - | -
2-Amino-4-hydroxy-6-(erythro-1,2,3-trihydroxypropyl) | 3 H2O + 2-Amino-4-hydroxy-6-(erythro-1,2,3-trihydroxypropyl) => 3 Orthophosphate + 2 H+ + 2-Amino-4-hydroxy-6-(D-erythro-1,2,3-trihydroxypropyl)-7,8- | intracellular | - | - | -
2-Amino-4-hydroxy-6-(D-erythro-1,2,3-trihydroxypropyl)-7,8- | 2-Amino-4-hydroxy-6-(D-erythro-1,2,3-trihydroxypropyl)-7,8- <=> Glycolaldehyde + 2-Amino-4-hydroxy-6-hydroxymethyl-7,8-dihydropteridine | intracellular | - | - | -
ATP:2-amino-4-hydroxy-6-hydroxymethyl-7,8-dihydropteridine | ATP + 2-Amino-4-hydroxy-6-hydroxymethyl-7,8-dihydropteridine => AMP + H+ + 2-Amino-7,8-dihydro-4-hydroxy-6-(diphosphooxymethyl)pteridine | intracellular | - | - | -
2-Amino-4-hydroxy-6-hydroxymethyl-7,8-dihydropteridine- | 4-Aminobenzoate + 2-Amino-7,8-dihydro-4-hydroxy-6-(diphosphooxymethyl)pteridine => Pyrophosphate + H+ + Dihydropteroate | intracellular | - | - | -
Tetrahydrofolate:L-glutamate gamma-ligase (ADP-forming) | ATP + L-Glutamate + Dihydropteroate => ADP + Orthophosphate + H+ + Dihydrofolate | intracellular | - | - | -
3.6.1.- | H2O + 2-Amino-4-hydroxy-6-(erythro-1,2,3-trihydroxypropyl) => Pyrophosphate + 2 H+ + Dihydroneopterin phosphate | intracellular | - | - | -
3.6.1.- | H2O + Dihydroneopterin phosphate => Orthophosphate + 2-Amino-4-hydroxy-6-(D-erythro-1,2,3-trihydroxypropyl)-7,8- | intracellular | - | - | -
Chorismate:L-glutamine amido-ligase | L-Glutamine + Chorismate <=> L-Glutamate + 4-amino-4-deoxychorismate | intracellular | - | - | -
6.3.2.17 | ATP + L-Glutamate + Tetrahydrofolate <=> ADP + Orthophosphate + H+ + Tetrahydrofolyl-[Glu](2) | intracellular | - | - | -
4-amino-4-deoxychorismate pyruvate-lyase | 4-amino-4-deoxychorismate <=> Pyruvate + H+ + 4-Aminobenzoate | intracellular | - | - | -